AGORA 1.03 Enterobacter cancerogenus ATCC 35316: Nitrogen metabolism
Organism: Enterobacter cancerogenus ATCC 35316
8 reactions and 17 genes.

reaction | equation | compartment | EC | gene rule | PMID
carbamate hydro-lyase | Carbamate + 2 H+ ⇌ CO2 + Ammonium | cytosol | - | - | -
Respiratory nitrate reductase, periplasmic (Ubiquinol) | Nitrate [extracellular space] + Ubiquinol-8 [cytosol] → H2O [extracellular space] + Nitrite [extracellular space] + Ubiquinone-8 [cytosol] | several | - | HMPREF0864_01932 and HMPREF0864_01931 and HMPREF0864_01930 and HMPREF0864_01929 and HMPREF0864_01928 | -
nitric oxide dioxygenase | NADH + 2 Nitric oxide + 2 O2 → H+ + NAD+ + 2 Nitrate | cytosol | 1.14.12.17 | 500639.8.peg.290 | -
Nitrate reductase (Ubiquinol-8) | 2 H+ [cytosol] + Nitrate [cytosol] + Ubiquinol-8 [cytosol] → H2O [cytosol] + 2 H+ [extracellular space] + Nitrite [cytosol] + Ubiquinone-8 [cytosol] | several | - | (500639.8.peg.1395 and 500639.8.peg.1396 and 500639.8.peg.1397 and 500639.8.peg.1398) or (500639.8.peg.1620 and 500639.8.peg.1621 and 500639.8.peg.1622 and 500639.8.peg.1623) or 500639.8.peg.1628 | -
Nitrate reductase (Menaquinol-8) | 2 H+ [cytosol] + Menaquinol 8 [cytosol] + Nitrate [cytosol] → H2O [cytosol] + 2 H+ [extracellular space] + Menaquinone 8 [cytosol] + Nitrite [cytosol] | several | - | (500639.8.peg.1395 and 500639.8.peg.1396 and 500639.8.peg.1397 and 500639.8.peg.1398) or (500639.8.peg.1620 and 500639.8.peg.1621 and 500639.8.peg.1622 and 500639.8.peg.1623) or (500639.8.peg.1628 and 500639.8.peg.1629) or 500639.8.peg.3004 | -
nitrate reductase NADH | H+ + NADH + Nitrate → H2O + NAD+ + Nitrite | cytosol | - | - | -
nitrate reductase NADPH | H+ + NADPH + Nitrate → H2O + NADP+ + Nitrite | cytosol | - | - | -
nitric oxide dioxygenase | NADPH + 2 Nitric oxide + 2 O2 → H+ + NADP+ + 2 Nitrate | cytosol | 1.14.12.17 | 500639.8.peg.290 | -